Pentose phosphate pathway in Sulfurospirillum deleyianum (strain ATCC 51133 / DSM 6946 / 5175)
Subsystem of Path2Models BMID000000140377, a genome-scale metabolic model of Sulfurospirillum deleyianum (strain ATCC 51133 / DSM 6946 / 5175). It holds 16 reactions and 19 genes.
The model assigns no subsystems; reactions are grouped by the KEGG pathway of their KEGG reaction, so a group may be only a fragment of its pathway. Arrows are two-way because the pipeline did not curate directions.

1. D-fructose-1,6-bisphosphate D-glyceraldehyde-3-phosphate-lyase (glycerone-phosphate-forming) (MNXR2184_i), EC 4.1.2.13
   D-fructofuranose 1,6-bisphosphate(4-) <-> D-glyceraldehyde 3-phosphate + glycerone phosphate  (intracellular)
   Genes: Sdel_1339 or MetaCyc_GHVA_1370_MONOMER
   KEGG R01068, R01070

2. Sedoheptulose-7-phosphate:D-glyceraldehyde-3-phosphate glycolaldehyde transferase (MNXR56324_i), EC 2.2.1.1
   sedoheptulose 7-phosphate(2-) + D-glyceraldehyde 3-phosphate <-> D-xylulose 5-phosphate(2-) + D-ribose 5-phosphate  (intracellular)
   Genes: Sdel_1933 or MetaCyc_GHVA_1977_MONOMER
   KEGG R01641

3. ATP:D-ribose-5-phosphate diphosphotransferase (MNXR55861_i), EC 2.7.6.1
   H(+) + AMP + 5-phosphoribosyl diphosphate <-> ATP + D-ribose 5-phosphate  (intracellular)
   Genes: Sdel_0307 or MetaCyc_GHVA_314_MONOMER
   KEGG R01049

4. D-ribose-5-phosphate aldose-ketose-isomerase (MNXR55894_i), EC 5.3.1.20, 5.3.1.6
   D-ribulose 5-phosphate(2-) <-> D-ribose 5-phosphate  (intracellular)
   Genes: Sdel_0842 or MetaCyc_GHVA_867_MONOMER
   KEGG R01056

5. D-Ribose 1,5-phosphomutase (MNXR55844_i), EC 5.4.2.2, 5.4.2.7
   alpha-D-ribose 1-phosphate(2-) <-> D-ribose 5-phosphate  (intracellular)
   Genes: Sdel_1799
   KEGG R01057

6. D-Ribulose-5-phosphate 3-epimerase (MNXR4653_i), EC 5.1.3.1
   D-xylulose 5-phosphate(2-) <-> D-ribulose 5-phosphate(2-)  (intracellular)
   Genes: Sdel_1607 or MetaCyc_GHVA_1638_MONOMER
   KEGG R01529

7. D-Fructose 6-phosphate:D-glyceraldehyde-3-phosphate glycolaldehyde transferase (MNXR35646_i), EC 2.2.1.1
   D-xylulose 5-phosphate(2-) + D-erythrose 4-phosphate(2-) <-> D-glyceraldehyde 3-phosphate + beta-D-fructofuranose 6-phosphate(2-)  (intracellular)
   Genes: Sdel_1933 or MetaCyc_GHVA_1977_MONOMER
   KEGG R01067, R01830

8. sedoheptulose-7-phosphate:D-glyceraldehyde-3-phosphate glyceronetransferase (MNXR35645_i), EC 2.2.1.2
   D-erythrose 4-phosphate(2-) + beta-D-fructofuranose 6-phosphate(2-) <-> sedoheptulose 7-phosphate(2-) + D-glyceraldehyde 3-phosphate  (intracellular)
   Genes: Sdel_0209 or MetaCyc_GHVA_216_MONOMER
   KEGG R01827, R08575

9. D-glyceraldehyde 3-phosphate:NADP+ oxidoreductase (MNXR6972_i), EC 1.2.1.9
   H2O + NADP(+) + D-glyceraldehyde 3-phosphate <-> 2 H(+) + 3-phospho-D-glycerate + NADPH  (intracellular)
   Genes: Sdel_1699
   KEGG R01058

10. D-Xylulose 5-phosphate D-glyceraldehyde-3-phosphate-lyase (adding phosphate; acetyl-phosphate-forming) (MNXR5894_i), EC 4.1.2.22, 4.1.2.9
   H2O + acetyl phosphate(2-) + D-glyceraldehyde 3-phosphate <-> D-xylulose 5-phosphate(2-) + phosphate  (intracellular)
   Genes: MetaCyc_GHVA_1098_MONOMER
   KEGG R01621

11. D-Fructose-1,6-bisphosphate 1-phosphohydrolase (MNXR39683_i), EC 3.1.3.11
   H2O + D-fructofuranose 1,6-bisphosphate(4-) <-> beta-D-fructofuranose 6-phosphate(2-) + phosphate  (intracellular)
   Genes: Sdel_0675 or MetaCyc_GHVA_698_MONOMER
   KEGG R00762, R04780

12. alpha-D-Glucose 6-phosphate ketol-isomerase (MNXR35757_i), EC 5.3.1.9
   beta-D-fructofuranose 6-phosphate(2-) <-> alpha-D-glucose 6-phosphate(2-)  (intracellular)
   Genes: Sdel_1108 or MetaCyc_GHVA_1137_MONOMER
   KEGG R02740

13. alpha-D-Glucose 6-phosphate ketol-isomerase (MNXR6501_i), EC 5.1.3.15, 5.3.1.9
   alpha-D-glucose 6-phosphate(2-) <-> beta-D-glucose 6-phosphate(2-)  (intracellular)
   Genes: Sdel_1108
   KEGG R02739

14. ATP:D-fructose-6-phosphate 1-phosphotransferase (MNXR39694_i), EC 2.7.1.11
   H(+) + D-fructofuranose 1,6-bisphosphate(4-) + ADP <-> ATP + beta-D-fructofuranose 6-phosphate(2-)  (intracellular)
   Genes: Sdel_0675
   KEGG R00756, R04779

15. ADP:D-fructose-6-phosphate 1-phosphotransferase (MNXR39702_i), EC 2.7.1.146
   H(+) + AMP + D-fructofuranose 1,6-bisphosphate(4-) <-> ADP + beta-D-fructofuranose 6-phosphate(2-)  (intracellular)
   Genes: Sdel_0675
   KEGG R05805, R09084

16. glyceraldehyde ferredoxin oxidoreductase (MNXR18225_i), EC 1.2.7.5
   H(+) + reduced ferredoxin + D-glycerate <-> oxidized ferredoxin + H2O + D-glyceraldehyde  (intracellular)
   Genes: Sdel_1699
   KEGG R08571